Cofactor and Prosthetic Group Biosynthesis in Segatella copri DSM 18205
Subsystem of Prevotella copri CB7 DSM 18205 (maitevs/proyecto_redes), a genome-scale metabolic model of Segatella copri DSM 18205. It holds 59 reactions and 118 genes.
The model file names no subsystems; reactions are grouped by the subsystem or pathway that their identifiers have in BiGG, VMH, KEGG or MetaCyc, so a group may be only a fragment of its pathway.

- ATP-energy + Pyridoxal → ADP + H+ + Pyridoxal 5-phosphate in the cytosol. Pyridoxal Kinase (EC 2.7.1.35), encoded by 537011.5.peg.2600 or 537011.5.peg.5325.
- 3-methyl-2-oxobutanoate + H2O + 5,10-Methylenetetrahydrofolate → 2-Dehydropantoate + 5,6,7,8-Tetrahydrofolate in the cytosol. 3-methyl-2-oxobutanoate hydroxymethyltransferase (EC 2.1.2.11), encoded by 537011.5.peg.2467 or 537011.5.peg.3087.
- 7,8-Dihydrofolate + H+ + NADPH ⇌ NADP+ + 5,6,7,8-Tetrahydrofolate in the cytosol. Dihydrofolate Reductase (EC 1.5.1.3), encoded by 537011.5.peg.279 or 537011.5.peg.4008.
- H2O + Guanosine 3,5-bis(diphosphate) → GDP + Diphosphate in the cytosol. Guanosine-3,5-bis(diphosphate) 3-diphosphatase (EC 3.1.7.2), encoded by 537011.5.peg.1549 or 537011.5.peg.3473.
- Apoprotein [Acyl Carrier Protein] + CoA → Acyl carrier protein + H+ + Adenosine 3,5-bismonophosphate(4-) in the cytosol. Acyl-carrier protein synthase (EC 2.7.8.7), no gene assigned.
- Chorismate + L-glutamine → 4-amino-4-deoxychorismate + L-glutamate in the cytosol. 4-amino-4-deoxychorismate synthase (EC 2.6.1.85), encoded by (537011.5.peg.24 and 537011.5.peg.25) or 537011.5.peg.2764 or 537011.5.peg.2764 or (537011.5.peg.3523 and 537011.5.peg.3524) or 537011.5.peg.385 or 537011.5.peg.385.
- 4-amino-4-deoxychorismate → 4-Aminobenzoate + H+ + Pyruvate in the cytosol. 4-aminobenzoate synthase (EC 4.1.3.38), encoded by 537011.5.peg.23 or 537011.5.peg.3522.
- 4-Aminobenzoate + 6-hydroxymethyl-dihydropterin pyrophosphate → Dihydropteroate + Diphosphate in the cytosol. Dihydropteroate synthase (EC 2.5.1.15), encoded by 537011.5.peg.2234 or 537011.5.peg.3836.
- ATP-energy + Dihydropteroate + L-glutamate → ADP + 7,8-Dihydrofolate + H+ + phosphate in the cytosol. Dihydrofolate synthase (EC 6.3.2.12, 6.3.2.17), encoded by 537011.5.peg.2541 or 537011.5.peg.3163.
- Glyceraldehyde 3-phosphate + H+ + Pyruvate → CO2 + 1-deoxy-D-xylulose 5-phosphate in the cytosol. 1-deoxy-D-xylulose 5-phosphate synthase (EC 2.2.1.7), encoded by (537011.5.peg.2653 and 537011.5.peg.5370) or 537011.5.peg.31 or 537011.5.peg.3530.
- ATP-energy + L-cysteine + 1-deoxy-D-xylulose 5-phosphate + L-tyrosine → 4-Hydroxy-benzyl alcohol + 4-Methyl-5-(2-phosphoethyl)-thiazole + L-alanine + AMP + CO2 + H2O + Diphosphate in the cytosol. Thiazole phosphate synthesis, encoded by (537011.5.peg.168 and 537011.5.peg.170 and 537011.5.peg.171) or 537011.5.peg.212 or 537011.5.peg.2398 or 537011.5.peg.2880 or 537011.5.peg.3272 or (537011.5.peg.4780 and 537011.5.peg.4781 and 537011.5.peg.4783).
- 2-Methyl-4-amino-5-hydroxymethylpyrimidine diphosphate + 4-Methyl-5-(2-phosphoethyl)-thiazole + H+ → Diphosphate + Thiamin monophosphate in the cytosol. Thiamine-phosphate diphosphorylase (EC 2.5.1.3), encoded by 537011.5.peg.1046 or 537011.5.peg.3361.
- ATP-energy + Thiamin monophosphate → ADP + Thiamine diphosphate in the cytosol. Thiamine-phosphate kinase (EC 2.7.4.16), encoded by 537011.5.peg.2717 or 537011.5.peg.432.
- L-alanine + H+ + Pimeloyl-CoA ⇌ 8-Amino-7-oxononanoate + CO2 + CoA in the cytosol. 8-amino-7-oxononanoate synthase (EC 2.3.1.47), encoded by 537011.5.peg.1452 or 537011.5.peg.5150.
- ATP-energy + L-glutamate + TRNA (Glu) → AMP + L-Glutamyl-tRNA(Glu) + Diphosphate in the cytosol. Glutamyl-tRNA synthetase (EC 6.1.1, 6.1.1.17, 6.1.1.24), encoded by 537011.5.peg.1775 or 537011.5.peg.4925.
- L-glutamate + 2-Oxo-3-hydroxy-4-phosphobutanoate ⇌ 2-Oxoglutarate + O-Phospho-4-hydroxy-L-threonine in the cytosol. O-Phospho-4-hydroxy-L-threonine:2-oxoglutarate aminotransferase (EC 2.6.1.52), encoded by 537011.5.peg.2061 or 537011.5.peg.5065.
- H2O + O-Phospho-4-hydroxy-L-threonine → 4-Hydroxy-L-threonine + phosphate in the cytosol. 4-Hydroxy-L-threonine synthase (EC 4.2.3, 4.2.3.1), encoded by 537011.5.peg.1311 or 537011.5.peg.4810.
- 5-Amino-6-(5-phosphoribosylamino)uracil + H+ + NADPH → 5-Amino-6-(5-phosphoribitylamino)uracil + NADP+ in the cytosol. 5-amino-6-(5-phosphoribosylamino)uracil reductase (EC 1.1.1.193), encoded by 537011.5.peg.1908 or 537011.5.peg.4247.
- 5-Amino-6-(5-phosphoribitylamino)uracil + H2O → 4-(1-D-ribitylamino)-5-aminouracil + phosphate in the cytosol. Pyrimidine phosphatase (EC 3.1.3.-, 3.1.3.104), no gene assigned.
- 4-(1-D-ribitylamino)-5-aminouracil + 3,4-dihydroxy-2-butanone 4-phosphate → 2 H2O + phosphate + 6,7-Dimethyl-8-(1-D-ribityl)lumazine + H+ in the cytosol. Riboflavin synthase (EC 2.5.1.78, 2.5.1.9), encoded by 537011.5.peg.2697 or 537011.5.peg.452.
- 2 6,7-Dimethyl-8-(1-D-ribityl)lumazine + 2 H+ → Riboflavin + 4-(1-D-ribitylamino)-5-aminouracil in the cytosol. Riboflavin synthase (EC 2.5.1.9), encoded by 537011.5.peg.1484 or 537011.5.peg.3407.
- ATP-energy + Riboflavin → ADP + FMN + H+ in the cytosol. Riboflavin Kinase (EC 2.7.1.26), encoded by 537011.5.peg.5229 or 537011.5.peg.984.
- FMN + H+ + NADPH → Reduced FMN + NADP+ in the cytosol. FMN reductase (EC 1.5.1.-, 1.5.1.38, 1.5.1.39), encoded by 537011.5.peg.322 or 537011.5.peg.4051.
- ATP-energy + FMN → Diphosphate + FAD in the cytosol. FMN Adenylyltransferase (EC 2.7.7.2), encoded by 537011.5.peg.5229 or 537011.5.peg.984.
- L-aspartate + H+ → Beta-alanine + CO2 in the cytosol. Aspartate 1-Decarboxylase (EC 4.1.1.11, 4.1.1.15), encoded by 537011.5.peg.2416 or 537011.5.peg.3290.
- Beta-alanine + ATP-energy + (R)-Pantoate → AMP + H+ + (R)-Pantothenate + Diphosphate in the cytosol. Pantothenate synthase (EC 6.3.2.1), encoded by 537011.5.peg.2417 or 537011.5.peg.3291.
- ATP-energy + (R)-Pantothenate → D-4-Phosphopantothenate + ADP + H+ in the cytosol. Pantothenate Kinase (EC 2.7.1.33), encoded by 537011.5.peg.1283 or 537011.5.peg.4829.
- D-ribulose 5-phosphate(2-) → 3,4-dihydroxy-2-butanone 4-phosphate + Formate + H+ in the cytosol. 3,4-Dihydroxy-2-butanone-4-phosphate synthase (EC 4.1.99.12), encoded by 537011.5.peg.5178 or 537011.5.peg.522.
- ATP-energy + Dephospho-CoA → ADP + CoA + H+ in the cytosol. Dephospho Coenzyme A Kinase (EC 2.7.1.24), encoded by 537011.5.peg.119 or 537011.5.peg.3619.
- D-Erythrose 4-phosphate + H2O + NAD+ ⇌ 4-Phospho-D-erythronate + 2 H+ + NADH in the cytosol. Erythrose 4-phosphate dehydrogenase (EC 1.2.1.72), encoded by 537011.5.peg.2734 or 537011.5.peg.414.
- GTP + H2O → 7,8-dihydroneopterin 3-triphosphate(4-) + Formate + H+ in the cytosol. GTP Cyclohydrolase I (EC 3.5.4.16), encoded by 537011.5.peg.362 or 537011.5.peg.5095.
- ATP-energy + GTP → AMP + Guanosine 3-diphosphate 5-triphosphate + H+ in the cytosol. GTP diphosphokinase (EC 2.7.6.5), encoded by 537011.5.peg.1549 or 537011.5.peg.2363 or 537011.5.peg.3255 or 537011.5.peg.3473.
- 4-Methyl-5-(2-hydroxyethyl)-thiazole + ATP-energy → 4-Methyl-5-(2-phosphoethyl)-thiazole + ADP + H+ in the cytosol. Hydroxyethylthiazole kinase (EC 2.7.1.50), encoded by 537011.5.peg.4123 or 537011.5.peg.846.
- 4-Amino-5-hydroxymethyl-2-methylpyrimidine + ATP-energy → 4-Amino-2-methyl-5-phosphomethylpyrimidine + ADP + H+ in the cytosol. Hydroxymethylpyrimidine kinase (ATP) (EC 2.7.1.49), encoded by 537011.5.peg.2713 or 537011.5.peg.436.
- 4-Amino-2-methyl-5-phosphomethylpyrimidine + ATP-energy → 2-Methyl-4-amino-5-hydroxymethylpyrimidine diphosphate + ADP in the cytosol. Phosphomethylpyrimidine kinase (EC 2.7.4.7), encoded by 537011.5.peg.2713 or 537011.5.peg.436.
- 2-C-methyl-D-erythritol 4-phosphate + CTP + H+ → 4-(cytidine 5-diphospho)-2-C-methyl-D-erythritol + Diphosphate in the cytosol. 2-C-methyl-D-erythritol 4-phosphate cytidylyltransferase (EC 2.7.7.60), encoded by 537011.5.peg.1625 or 537011.5.peg.1652 or 537011.5.peg.4161 or 537011.5.peg.4188.
- 4-(cytidine 5-diphospho)-2-C-methyl-D-erythritol + ATP-energy → 2-phospho-4-(cytidine 5-diphospho)-2-C-methyl-D-erythritol + ADP + H+ in the cytosol. 4-(cytidine 5-diphospho)-2-C-methyl-D-erythritol kinase (EC 2.7.1.148), encoded by 537011.5.peg.2335 or 537011.5.peg.3227.
- 2-phospho-4-(cytidine 5-diphospho)-2-C-methyl-D-erythritol → 2-C-methyl-D-erythritol 2,4-cyclodiphosphate + CMP in the cytosol. 2-C-methyl-D-erythritol 2,4-cyclodiphosphate synthase (EC 4.6.1.12), encoded by 537011.5.peg.1618 or 537011.5.peg.4196.
- 2-C-methyl-D-erythritol 2,4-cyclodiphosphate + NADH → 1-hydroxy-2-methyl-2-(E)-butenyl 4-diphosphate + H2O + NAD+ in the cytosol. 2C-methyl-D-erythritol 2,4 cyclodiphosphate dehydratase, encoded by 537011.5.peg.4410 or 537011.5.peg.736.
- NADH + 1-hydroxy-2-methyl-2-(E)-butenyl 4-diphosphate + 2 H+ → H2O + NAD+ + Dimethylallyl diphosphate in the cytosol. 1-hydroxy-2-methyl-2-(E)-butenyl 4-diphosphate reductase (dmpp) (EC 1.17.1.2), encoded by 537011.5.peg.290 or 537011.5.peg.4019.
- Dimethylallyl diphosphate + Isopentenyl diphosphate → Diphosphate + Geranyl diphosphate + H+ in the cytosol. Dimethylallyltranstransferase (EC 2.5.1.1), encoded by 537011.5.peg.286 or 537011.5.peg.4015 or 537011.5.peg.4971 or 537011.5.peg.896.
- Geranyl diphosphate + Isopentenyl diphosphate → Farnesyl diphosphate + Diphosphate in the cytosol. Geranyltranstransferase (EC 2.5.1.10), encoded by 537011.5.peg.286 or 537011.5.peg.4015 or 537011.5.peg.4971 or 537011.5.peg.896.
- Farnesyl diphosphate + 8 Isopentenyl diphosphate → 8 Diphosphate + Undecaprenyl diphosphate in the cytosol. Undecaprenyl diphosphate synthase (EC 2.5.1, 2.5.1.31, 2.5.1.), no gene assigned.
- H+ + 1-hydroxy-2-methyl-2-(E)-butenyl 4-diphosphate + NADH → H2O + Isopentenyl diphosphate + NAD+ in the cytosol. 1-hydroxy-2-methyl-2-(E)-butenyl 4-diphosphate reductase (ipdp) (EC 1.17.1.2), encoded by 537011.5.peg.290 or 537011.5.peg.4019.
- ATP-energy + NAD+ → ADP + H+ + NADP+ in the cytosol. NAD Kinase (EC 2.7.1.23), encoded by 537011.5.peg.1654 or 537011.5.peg.4159.
- ATP-energy + Deamino-NAD+ + Ammonium → AMP + H+ + NAD+ + Diphosphate in the cytosol. NAD synthase (nh3) (EC 6.3.1.5, 6.3.5.1), encoded by 537011.5.peg.2333 or 537011.5.peg.3225.
- N-((R)-4-Phosphopantothenoyl)-L-cysteine + H+ → CO2 + Pantetheine 4-phosphate in the cytosol. Phosphopantothenoylcysteine Decarboxylase (EC 4.1.1.36), encoded by 537011.5.peg.2169 or 537011.5.peg.2995.
- 6-hydroxymethyl dihydropterin + ATP-energy → 6-hydroxymethyl-dihydropterin pyrophosphate + AMP + H+ in the cytosol. 6-hydroxymethyl-dihydropterin pyrophosphokinase (EC 2.7.6.3), encoded by 537011.5.peg.348 or 537011.5.peg.5109.
- L-aspartate + O2 → H+ + Hydrogen peroxide + Iminoaspartate in the cytosol. L-aspartate oxidase (EC 1.4.3.16), encoded by 537011.5.peg.2643 and 537011.5.peg.5360.
- Dihydroxyacetone phosphate + Iminoaspartate → 2 H2O + phosphate + Quinolinate(2-) in the cytosol. Quinolinate synthase (EC 2.5.1.72), encoded by 537011.5.peg.4397 or 537011.5.peg.749.
- 2 H+ + 5-Phospho-alpha-D-ribose 1-diphosphate + Quinolinate(2-) → CO2 + Nicotinate-D-ribonucleotide + Diphosphate in the cytosol. Nicotinate-Nucleotide Diphosphorylase (Carboxylating) (EC 2.4.2.19), encoded by 537011.5.peg.2327 or 537011.5.peg.3219.
- Chorismate ⇌ Isochorismate in the cytosol. Isochorismate synthase (EC 5.4.4.2), encoded by 537011.5.peg.3543 or 537011.5.peg.3543 or 537011.5.peg.44 or 537011.5.peg.44.
- ATP-energy + Pyridoxamine → ADP + H+ + Pyridoxamine 5-phosphate in the cytosol. Pyridoxamine Kinase (EC 2.7.1.35), encoded by 537011.5.peg.2600 or 537011.5.peg.5325.
- ATP-energy + Pyridoxine → ADP + H+ + Pyridoxine 5-phosphate in the cytosol. Pyridoxine Kinase (EC 2.7.1.35), encoded by 537011.5.peg.2600 or 537011.5.peg.5325.
- 2-Succinyl-6-hydroxy-2,4-cyclohexadiene-1-carboxylate → H2O + O-Succinylbenzoate in the cytosol. O-succinylbenzoate-CoA synthase (EC 4.2.1.113), encoded by 537011.5.peg.108 or 537011.5.peg.3608.
- ATP-energy + CoA + O-Succinylbenzoate → AMP + Diphosphate + O-Succinylbenzoyl-CoA in the cytosol. O-succinylbenzoate-CoA ligase (EC 6.2.1.26), encoded by 537011.5.peg.109 or 537011.5.peg.3609.
- O-Succinylbenzoyl-CoA → CoA + 1,4-Dihydroxy-2-naphthoate in the cytosol. Naphthoate synthase (EC 4.1.3.36), encoded by 537011.5.peg.3545 or 537011.5.peg.46.
- All-trans-Octaprenyl diphosphate + 1,4-Dihydroxy-2-naphthoate → CO2 + Diphosphate + 2-Demethylmenaquinol 8 in the cytosol. 1,4-dihydroxy-2-naphthoate octaprenyltransferase (EC 2.5.1.74), encoded by 537011.5.peg.2484 or 537011.5.peg.3102.
- 5-amino-1-(5-phospho-D-ribosyl)imidazole + H2O + NAD+ → 4-Amino-2-methyl-5-phosphomethylpyrimidine + 2 Formate + 3 H+ + NADH in the cytosol. 4-amino-2-methyl-5-phosphomethylpyrimidine synthetase, encoded by 537011.5.peg.169 or 537011.5.peg.4782.

Genes: 537011.5.peg.2600, 537011.5.peg.5325, 537011.5.peg.322, 537011.5.peg.4051, 537011.5.peg.2467, 537011.5.peg.3087, 537011.5.peg.2417, 537011.5.peg.3291, 537011.5.peg.1549, 537011.5.peg.3473, 537011.5.peg.1311, 537011.5.peg.4810, 537011.5.peg.23, 537011.5.peg.3522, 537011.5.peg.24, 537011.5.peg.25, 537011.5.peg.2764, 537011.5.peg.3523, 537011.5.peg.3524, 537011.5.peg.385, 537011.5.peg.1452, 537011.5.peg.5150, 537011.5.peg.1908, 537011.5.peg.4247, 537011.5.peg.2416, 537011.5.peg.3290, 537011.5.peg.2335, 537011.5.peg.3227, 537011.5.peg.5178, 537011.5.peg.522, 537011.5.peg.279, 537011.5.peg.4008, 537011.5.peg.2541, 537011.5.peg.3163, 537011.5.peg.286, 537011.5.peg.4015, 537011.5.peg.4971, 537011.5.peg.896, 537011.5.peg.290, 537011.5.peg.4019, 537011.5.peg.119, 537011.5.peg.3619, 537011.5.peg.2653, 537011.5.peg.5370, 537011.5.peg.31, 537011.5.peg.3530, 537011.5.peg.2734, 537011.5.peg.414, 537011.5.peg.5229, 537011.5.peg.984, 537011.5.peg.1775, 537011.5.peg.4925, 537011.5.peg.362, 537011.5.peg.5095, 537011.5.peg.2363, 537011.5.peg.3255, 537011.5.peg.4123, 537011.5.peg.846, 537011.5.peg.2713, 537011.5.peg.436, 537011.5.peg.4410, 537011.5.peg.736, 537011.5.peg.1618, 537011.5.peg.4196, 537011.5.peg.1625, 537011.5.peg.1652, 537011.5.peg.4161, 537011.5.peg.4188, 537011.5.peg.1654, 537011.5.peg.4159, 537011.5.peg.2333, 537011.5.peg.3225, 537011.5.peg.2327, 537011.5.peg.3219, 537011.5.peg.2061, 537011.5.peg.5065, 537011.5.peg.1283, 537011.5.peg.4829, 537011.5.peg.2169, 537011.5.peg.2995, 537011.5.peg.4397, 537011.5.peg.749, 537011.5.peg.2697, 537011.5.peg.452, 537011.5.peg.1484, 537011.5.peg.3407, 537011.5.peg.168, 537011.5.peg.170, 537011.5.peg.171, 537011.5.peg.212, 537011.5.peg.2398, 537011.5.peg.2880, 537011.5.peg.3272, 537011.5.peg.4780, 537011.5.peg.4781, 537011.5.peg.4783, 537011.5.peg.1046, 537011.5.peg.3361, 537011.5.peg.348, 537011.5.peg.5109, 537011.5.peg.2234, 537011.5.peg.3836, 537011.5.peg.2643, 537011.5.peg.5360, 537011.5.peg.2484, 537011.5.peg.3102, 537011.5.peg.3543, 537011.5.peg.44, 537011.5.peg.3545, 537011.5.peg.46, 537011.5.peg.109, 537011.5.peg.3609, 537011.5.peg.108, 537011.5.peg.3608, 537011.5.peg.169, 537011.5.peg.4782, 537011.5.peg.2717, 537011.5.peg.432